One subsystem of 207340.11 (emmamglass/ProbioticsAndWomensHealth), a genome-scale metabolic model of Roseomonas mucosa: 3 reactions and 6 genes.
The model file names no subsystems; reactions are grouped by the subsystem or pathway that their identifiers have in BiGG, VMH, KEGG or MetaCyc, so a group may be only a fragment of its pathway.
The model names genes by KEGG entries, such as rrs:RoseRS_2559. These are probably homologs, not this organism's own genes.

reaction | equation | compartment | EC | gene rule | PMID
ALAR | L-Alanine ⇌ D-Alanine | cytosol | 5.1.1.1 | rrs:RoseRS_2559 or rmuc:FOB66_19925 | -
ALAALAr | ATP + 2 D-Alanine → ADP + Phosphate + H+ + Ala-Ala | cytosol | 6.3.2.4 | mmn:midi_01206 or rmuc:FOB66_14985 | -
D-Alanine Aminotransferase | 2-Oxoglutarate + D-Alanine ⇌ Pyruvate + D-Glutamate | cytosol | 2.6.1.21 | rmuc:FOB66_10770 or shum:STHU_25910 | -

Genes: rrs:RoseRS_2559, rmuc:FOB66_19925, mmn:midi_01206, rmuc:FOB66_14985, rmuc:FOB66_10770, shum:STHU_25910

Subsystem: D-Alanine metabolism